Path2Models BMID000000140212: Alanine, aspartate and glutamate metabolism
Organism: Vibrio splendidus (strain LGP32)
33 reactions and 70 genes.
The model assigns no subsystems; reactions are grouped by the KEGG pathway of their KEGG reaction, so a group may be only a fragment of its pathway. Arrows are two-way because the pipeline did not curate directions.

reaction | equation | compartment | EC | gene rule | PMID
5-phosphoribosylamine:diphosphate phospho-alpha-D-ribosyltransferase (glutamate-amidating) | H2O + L-glutamine zwitterion + 5-phosphoribosyl diphosphate <=> diphosphate(3-) + 5-phosphonato-D-ribosylaminium(1-) + L-glutamate | intracellular | 2.4.2.14 | VS_0908 or MetaCyc_GH64_141_MONOMER or MetaCyc_GH64_879_MONOMER | -
hydrogen-carbonate:L-glutamine amido-ligase (ADP-forming, carbamate-phosphorylating) | H2O + 2 ATP + L-glutamine zwitterion + bicarbonate <=> 2 H(+) + carbamoyl phosphate(2-) + 2 ADP + L-glutamate + phosphate | intracellular | 6.3.5.5 | VS_0461 or VS_0462 or MetaCyc_GH64_443_MONOMER or MetaCyc_GH64_444_MONOMER | -
carbamoyl-phosphate:L-aspartate carbamoyltransferase | H(+) + N-carbamoyl-L-aspartate(2-) + phosphate <=> carbamoyl phosphate(2-) + L-aspartate(1-) | intracellular | 2.1.3.2 | VS_2740 or VS_2741 or VS_2927 or VS_2928 or MetaCyc_GH64_2690_MONOMER or MetaCyc_GH64_2691_MONOMER or MetaCyc_GH64_2874_MONOMER or MetaCyc_GH64_2875_MONOMER | -
IMP:L-aspartate ligase (GDP-forming) | H(+) + IMP(2-) + L-aspartate(1-) + GTP <=> 2 H(+) + GDP(2-) + N(6)-(1,2-dicarboxylatoethyl)-AMP(4-) + phosphate | intracellular | 6.3.4.4 | VS_0275 or VS_1642 or MetaCyc_GH64_264_MONOMER or MetaCyc_GH64_1611_MONOMER | -
N6-(1,2-dicarboxyethyl)AMP AMP-lyase (fumarate-forming) | AMP + fumarate(2-) <=> N(6)-(1,2-dicarboxylatoethyl)-AMP(4-) | intracellular | 4.3.2.2 | VS_2034 or MetaCyc_GH64_2000_MONOMER | -
L-aspartate:L-glutamine amido-ligase (AMP-forming) | H2O + ATP + L-glutamine zwitterion + L-aspartate(1-) <=> H(+) + diphosphate(3-) + AMP + L-asparagine zwitterion + L-glutamate | intracellular | 6.3.5.4 | VS_2264 or VS_0936 or VS_0470 or VS_0471 or VS_0473 or VS_0474 or MetaCyc_GH64_2225_MONOMER | -
L-Asparagine amidohydrolase | NH4(+) + L-aspartate(1-) <=> L-asparagine zwitterion + H2O | intracellular | 3.5.1.1, 3.5.1.38, 3.5.5.4 | VS_0936 or VS_2264 or MetaCyc_GH64_906_MONOMER or MetaCyc_GH64_2792_MONOMER | -
L-aspartate:ammonia ligase (AMP-forming) | H(+) + diphosphate(3-) + AMP + L-asparagine zwitterion <=> NH4(+) + ATP + L-aspartate(1-) | intracellular | 6.3.1.1, 6.3.5.4 | VS_0936 or VS_2264 or MetaCyc_GH64_2225_MONOMER | -
aspartate racemase | D-aspartate(1-) <=> L-aspartate(1-) | intracellular | 5.1.1.13 | VS_II0630 or MetaCyc_GH64_3712_MONOMER | -
L-Aspartic acid:oxygen oxidoreductase (deaminating) | H2O + dioxygen + L-aspartate(1-) <=> NH4(+) + hydrogen peroxide + oxaloacetate | intracellular | 1.4.3.15, 1.4.3.16, 1.4.3.2 | VS_2627 | -
L-Aspartate ammonia-lyase | NH4(+) + fumarate(2-) <=> L-aspartate(1-) | intracellular | 3.5.1.38, 4.3.1.1 | VS_2921 or MetaCyc_GH64_2868_MONOMER | -
L-Aspartate:2-oxoglutarate aminotransferase | oxaloacetate + L-glutamate <=> 2-oxoglutarate + L-aspartate(1-) | intracellular | 2.6.1.1 | VS_II0715 or VS_2193 | -
L-Alanine:2-oxoglutarate aminotransferase | pyruvate + L-glutamate <=> 2-oxoglutarate + L-alanine zwitterion | intracellular | 2.6.1.2 | VS_2193 or VS_0318 or VS_2048 or VS_II0715 | -
L-Glutamate:NADP+ oxidoreductase (transaminating) | H(+) + 2-oxoglutarate + L-glutamine zwitterion + NADPH <=> NADP(+) + 2 L-glutamate | intracellular | 1.4.1.13 | VS_0470 or VS_0471 or VS_0473 or VS_0474 or VS_1421 or VS_II0715 or VS_2264 or MetaCyc_GH64_452_MONOMER or MetaCyc_GH64_454_MONOMER or MetaCyc_GH64_455_MONOMER or MetaCyc_GH64_456_MONOMER or MetaCyc_GH64_2103_MONOMER or MetaCyc_GH64_453_MONOMER | -
L-glutamate:NAD+ oxidoreductase (transaminating) | H(+) + NADH(2-) + 2-oxoglutarate + L-glutamine zwitterion <=> NAD(+) + 2 L-glutamate | intracellular | 1.4.1.14 | VS_0470 or VS_0471 or VS_0473 or VS_0474 or VS_1421 or VS_II0715 or VS_2264 or MetaCyc_GH64_452_MONOMER or MetaCyc_GH64_454_MONOMER or MetaCyc_GH64_455_MONOMER or MetaCyc_GH64_2103_MONOMER | -
L-glutamate:NAD+ oxidoreductase (deaminating) | H2O + NAD(+) + L-glutamate <=> H(+) + NADH(2-) + NH4(+) + 2-oxoglutarate | intracellular | 1.4.1.2, 1.4.1.3, 1.4.1.4 | VS_1421 or VS_0470 or VS_0471 or VS_0473 or VS_0474 or VS_II0715 or MetaCyc_GH64_1391_MONOMER | -
4-aminobutanoate:2-oxoglutarate aminotransferase | 4-oxobutanoate + L-glutamate <=> 4-aminobutanoate + 2-oxoglutarate | intracellular | 2.6.1.19 | VS_II0397 or MetaCyc_GH64_3480_MONOMER | -
L-glutamate 1-carboxy-lyase (4-aminobutanoate-forming) | H(+) + L-glutamate <=> CO(2) + 4-aminobutanoate | intracellular | 4.1.1.15, 4.1.1.19 | VS_1833 or MetaCyc_GH64_1801_MONOMER | -
4-aminobutyrate transaminase (pyruvate dependent) | 4-oxobutanoate + L-alanine zwitterion <=> 4-aminobutanoate + pyruvate | intracellular | 2.6.1.-, 2.6.1.96 | VS_II0397 | -
L-Alanine:glyoxylate aminotransferase | pyruvate + glycine <=> L-alanine zwitterion + glyoxylate | intracellular | 2.6.1.44 | VS_0318 or VS_2048 or VS_2193 | -
L-Alanine:NAD+ oxidoreductase (deaminating) | H2O + L-alanine zwitterion + NAD(+) <=> H(+) + NADH(2-) + NH4(+) + pyruvate | intracellular | 1.4.1.1 | VS_2048 or VS_0318 or VS_2193 or MetaCyc_GH64_2014_MONOMER | -
Succinate-semialdehyde:NAD+ oxidoreductase | 2 H(+) + NADH(2-) + succinate(2-) <=> 4-oxobutanoate + H2O + NAD(+) | intracellular | 1.2.1.16, 1.2.1.24 | VS_II0267 | -
(S)-1-pyrroline-5-carboxylate:NAD+ oxidoreductase | 2 H2O + (S)-1-pyrroline-5-carboxylate + NAD(+) <=> H(+) + NADH(2-) + L-glutamate | intracellular | 1.5.1.-, 1.5.1.12 | VS_II0019 | -
L-Glutamate:ammonia ligase (ADP-forming) | H(+) + L-glutamine zwitterion + ADP + phosphate <=> NH4(+) + ATP + L-glutamate | intracellular | 6.3.1.2 | VS_0121 or VS_2690 or MetaCyc_GH64_113_MONOMER | -
L-Glutamine amidohydrolase | H2O + L-glutamine zwitterion <=> NH4(+) + L-glutamate | intracellular | 1.4.1.13, 1.4.7.1, 3.5.1.2, 3.5.1.38, 4.3.3.6, 6.3.5.4, 6.3.5.5 | VS_2690 or VS_0121 or MetaCyc_GH64_443_MONOMER or MetaCyc_GH64_444_MONOMER or MetaCyc_GH64_452_MONOMER or MetaCyc_GH64_454_MONOMER or MetaCyc_GH64_455_MONOMER or MetaCyc_GH64_456_MONOMER or MetaCyc_GH64_2103_MONOMER or MetaCyc_GH64_2225_MONOMER or MetaCyc_GH64_2647_MONOMER or MetaCyc_GH64_453_MONOMER | -
(S)-1-pyrroline-5-carboxylate:NADP+ oxidoreductase | 2 H2O + (S)-1-pyrroline-5-carboxylate + NADP(+) <=> H(+) + NADPH + L-glutamate | intracellular | 1.5.1.12 | VS_II0019 or MetaCyc_GH64_3105_MONOMER | -
L-glutamine:D-fructose-6-phosphate isomerase (deaminating) | L-glutamine zwitterion + beta-D-fructofuranose 6-phosphate(2-) <=> 2-ammonio-2-deoxy-D-glucopyranose 6-phosphate(1-) + L-glutamate | intracellular | 2.6.1.16 | VS_0394 or VS_1480 or VS_II1435 or MetaCyc_GH64_376_MONOMER | -
L-Glutamate:NADP+ oxidoreductase (deaminating) | H2O + NADP(+) + L-glutamate <=> H(+) + NH4(+) + 2-oxoglutarate + NADPH | intracellular | 1.4.1.13, 1.4.1.2, 1.4.1.3, 1.4.1.4 | VS_0470 or VS_0471 or VS_0473 or VS_0474 or VS_1421 or VS_II0715 or MetaCyc_GH64_452_MONOMER or MetaCyc_GH64_454_MONOMER or MetaCyc_GH64_455_MONOMER or MetaCyc_GH64_456_MONOMER or MetaCyc_GH64_2103_MONOMER or MetaCyc_GH64_453_MONOMER | -
Carbon-dioxide:ammonia ligase (ADP-forming,carbamate-phosphorylating) | 3 H(+) + carbamoyl phosphate(2-) + 2 ADP + phosphate <=> CO(2) + NH4(+) + H2O + 2 ATP | intracellular | 6.3.4.16 | VS_2925 or VS_II1517 or MetaCyc_GH64_443_MONOMER or MetaCyc_GH64_444_MONOMER | -
Succinate-semialdehyde:NADP+ oxidoreductase | 2 H(+) + succinate(2-) + NADPH <=> 4-oxobutanoate + H2O + NADP(+) | intracellular | 1.2.1.16, 1.2.1.79 | VS_II0267 or MetaCyc_GH64_3351_MONOMER | -
L-alanine:oxaloacetate aminotransferase | pyruvate + L-aspartate(1-) <=> L-alanine zwitterion + oxaloacetate | intracellular | 2.6.1.12 | VS_0318 or VS_2048 or VS_2193 | -
L-Citrulline:L-aspartate ligase (AMP-forming) | H(+) + diphosphate(3-) + AMP + (N(omega)-L-arginino)succinate(1-) <=> L-citrulline zwitterion + ATP + L-aspartate(1-) | intracellular | 6.3.4.5 | VS_2886 or MetaCyc_GH64_2833_MONOMER | -
2-(Nomega-L-arginino)succinate arginine-lyase (fumarate-forming) | L-argininium(1+) + fumarate(2-) <=> (N(omega)-L-arginino)succinate(1-) | intracellular | 4.3.2.1 | VS_2885 or MetaCyc_GH64_2832_MONOMER | -

Genes: VS_0908, MetaCyc_GH64_141_MONOMER, MetaCyc_GH64_879_MONOMER, VS_2034, MetaCyc_GH64_2000_MONOMER, VS_0275, VS_1642, MetaCyc_GH64_264_MONOMER, MetaCyc_GH64_1611_MONOMER, VS_0461, VS_0462, MetaCyc_GH64_443_MONOMER, MetaCyc_GH64_444_MONOMER, VS_2740, VS_2741, VS_2927, VS_2928, MetaCyc_GH64_2690_MONOMER, MetaCyc_GH64_2691_MONOMER, MetaCyc_GH64_2874_MONOMER, MetaCyc_GH64_2875_MONOMER, VS_2264, VS_0936, VS_0470, VS_0471, VS_0473, VS_0474, MetaCyc_GH64_2225_MONOMER, MetaCyc_GH64_906_MONOMER, MetaCyc_GH64_2792_MONOMER, VS_II0630, MetaCyc_GH64_3712_MONOMER, VS_2627, VS_II0715, VS_2193, VS_2886, MetaCyc_GH64_2833_MONOMER, VS_2921, MetaCyc_GH64_2868_MONOMER, VS_2885, MetaCyc_GH64_2832_MONOMER, VS_0318, VS_2048, MetaCyc_GH64_2014_MONOMER, VS_II0267, MetaCyc_GH64_3351_MONOMER, VS_1421, MetaCyc_GH64_452_MONOMER, MetaCyc_GH64_454_MONOMER, MetaCyc_GH64_455_MONOMER, MetaCyc_GH64_456_MONOMER, MetaCyc_GH64_2103_MONOMER, MetaCyc_GH64_453_MONOMER, MetaCyc_GH64_1391_MONOMER, VS_II0397, MetaCyc_GH64_3480_MONOMER, VS_1833, MetaCyc_GH64_1801_MONOMER, VS_0121, VS_2690, MetaCyc_GH64_113_MONOMER, MetaCyc_GH64_2647_MONOMER, VS_II0019, MetaCyc_GH64_3105_MONOMER, VS_0394, VS_1480, VS_II1435, MetaCyc_GH64_376_MONOMER, VS_2925, VS_II1517